Peptide metabolism in Enterococcus faecium E1552
Subsystem of AGORA2 Enterococcus faecium E1552, a genome-scale metabolic model of Enterococcus faecium E1552, version 2.01. It holds 18 reactions and 3 genes.

reaction | equation | compartment | EC | gene rule | PMID
Hydrolysis of L-alanyl-L-aspartate | L-alanyl-L-aspartate + Water <-> L-alanine + L-aspartate | cytosol | 3.4.11.23 | OI3_RS16785 or OI3_RS16545 or OI3_RS14815 | -
Hydrolysis of L-alanyl-L-glutamine | L-alanyl-L-glutamine + Water <-> L-alanine + L-glutamine | cytosol | 3.4.11.23 | OI3_RS16785 or OI3_RS16545 or OI3_RS14815 | -
Hydrolysis of L-alanyl-L-glutamate | L-alanyl-L-glutamate + Water <-> L-alanine + L-glutamate | cytosol | 3.4.11.23 | OI3_RS16785 or OI3_RS16545 or OI3_RS14815 | -
Hydrolysis of L-alanylglycine | L-alanylglycine + Water <-> L-alanine + Glycine | cytosol | 3.4.11.23 | OI3_RS16785 or OI3_RS16545 or OI3_RS14815 | -
Hydrolysis of L-alanyl-L-histidine | L-alanyl-L-histidine + Water <-> L-alanine + L-histidine | cytosol | 3.4.11.23 | OI3_RS16785 or OI3_RS16545 or OI3_RS14815 | -
Hydrolysis of L-alanyl-L-leucine | L-alanyl-L-leucine + Water <-> L-alanine + L-leucine | cytosol | 3.4.11.23 | OI3_RS16785 or OI3_RS16545 or OI3_RS14815 | -
Hydrolysis of L-alanyl-L-threonine | L-alanyl-L-threonine + Water <-> L-alanine + L-threonine | cytosol | 3.4.11.23 | OI3_RS16785 or OI3_RS16545 or OI3_RS14815 | -
Hydrolysis of L-methionyl-L-alanine | Water + L-methionyl-L-alanine <-> L-alanine + L-methionine | cytosol | 3.4.11.23 | OI3_RS16785 or OI3_RS16545 or OI3_RS14815 | -
Hydrolysis of Glycyl-L-methionine | Glycyl-L-methionine + Water <-> Glycine + L-methionine | cytosol | 3.4.11.23 | OI3_RS16785 or OI3_RS16545 or OI3_RS14815 | -
Hydrolysis of Glycyl-L-asparagine | Glycyl-L-asparagine + Water <-> L-asparagine + Glycine | cytosol | 3.4.11.23 | OI3_RS16785 or OI3_RS16545 or OI3_RS14815 | -
Hydrolysis of Glycyl-L-aspartate | Glycyl-L-aspartate + Water <-> L-aspartate + Glycine | cytosol | 3.4.11.23 | OI3_RS16785 or OI3_RS16545 or OI3_RS14815 | -
Hydrolysis of Glycyl-L-glutamine | Glycyl-L-glutamine + Water <-> L-glutamine + Glycine | cytosol | 3.4.11.23 | OI3_RS16785 or OI3_RS16545 or OI3_RS14815 | -
Hydrolysis of Glycyl-L-glutamate | Glycyl-L-glutamate + Water <-> L-glutamate + Glycine | cytosol | 3.4.11.23 | OI3_RS16785 or OI3_RS16545 or OI3_RS14815 | -
Hydrolysis of Glycylleucine | Glycylleucine + Water <-> Glycine + L-leucine | cytosol | 3.4.11.2 | OI3_RS16785 or OI3_RS16545 or OI3_RS14815 | -
Hydrolysis of Glycylphenylalanine | Glycylphenylalanine + Water <-> Glycine + L-phenylalanine | cytosol | 3.4.11.2 | OI3_RS16785 or OI3_RS16545 or OI3_RS14815 | -
Hydrolysis of Prolylglycine | Glycylproline + Water <-> Glycine + L-proline | cytosol | 3.4.13.18 | OI3_RS16785 or OI3_RS16545 or OI3_RS14815 | -
Hydrolysis of Glycyl-L-tyrosine | Glycyl-L-tyrosine + Water <-> Glycine + L-tyrosine | cytosol | 3.4.11.23 | OI3_RS16785 or OI3_RS16545 or OI3_RS14815 | -
Gly-Cys aminopeptidase | Gly-Cys + Water -> L-cysteine + Glycine | cytosol | - | OI3_RS16785 or OI3_RS16545 or OI3_RS14815 | -